Biosynthesis of unsaturated fatty acids - Rickettsia slovaca 13-B
KEGG pathway rsv01040
Organism: Rickettsia slovaca 13-B (Prokaryotes > Bacteria > Alphaproteobacteria > Rickettsia)
Projected from a reference pathway through KEGG orthologs, so not all of it need apply to this organism.
Class: Metabolism > Lipid metabolism

Reactions
  Stearoyl-CoA => Oleoyl-CoA. Stearoyl-CoA + 2 Ferrocytochrome b5 + Oxygen + 2 H+ <=> Oleoyl-CoA + 2 Ferricytochrome b5 + 2 H2O (R02222, EC 1.14.19.1). Catalysed by stearoyl-CoA desaturase (Delta-9 desaturase): aco1 (Rsl_77).
  Palmitoyl-CoA => Palmitoleoyl-CoA. Palmitoyl-CoA + 2 Ferrocytochrome b5 + Oxygen + 2 H+ <=> Palmitoleoyl-CoA + 2 Ferricytochrome b5 + 2 H2O (R12173, EC 1.14.19.1). Catalysed by stearoyl-CoA desaturase (Delta-9 desaturase): aco1.
